Tryptophan metabolism - Taylorella equigenitalis MCE9
KEGG pathway teq00380
Organism: Taylorella equigenitalis MCE9 (Prokaryotes > Bacteria > Betaproteobacteria > Taylorella)
The steps and any description are KEGG's general ones. This genome's genes are matched to them by orthology.
Class: Metabolism > Amino acid metabolism

## Reactions
3-Hydroxyanthranilate => Cinnavalininate. 2 3-Hydroxyanthranilate + 4 Oxygen <=> Cinnavalininate + 2 Superoxide + 2 Hydrogen peroxide + 2 H+ (R02670, EC 1.11.1.6). Catalysed by catalase: TEQUI_0317.
2-Oxoadipate => Glutaryl-CoA. 2-Oxoadipate + CoA + NAD+ <=> Glutaryl-CoA + CO2 + NADH + H+ (R01933, EC 1.2.1.-). Catalysed by dihydrolipoyl dehydrogenase: TEQUI_1311, TEQUI_1389; 2-oxoglutarate dehydrogenase E2 component (dihydrolipoamide succinyltransferase): TEQUI_1310.

## Compounds on the reference map, across all species
Acetyl-CoA; L-Tryptophan; Anthranilate; 2-Oxoadipate; L-Kynurenine; Indolepyruvate; Acetoacetyl-CoA; Tryptamine; Indole; Glutaryl-CoA; 3-Hydroxyanthranilate; Indole-3-acetaldehyde; 5-Hydroxy-L-tryptophan; Serotonin; Crotonoyl-CoA; Indole-3-acetate; Indole-3-ethanol; N-Acetylserotonin; 7,8-Dihydroxykynurenate; (S)-3-Hydroxybutanoyl-CoA; 7,8-Dihydro-7,8-dihydroxykynurenate; 4-(2-Aminophenyl)-2,4-dioxobutanoate; Melatonin; 4-Hydroxy-2-quinolinecarboxylic acid; 2-Aminophenol; 2-Aminophenoxazin-3-one; N-Acetylisatin; 2-Aminomuconate; N-Acetylindoxyl; Xanthurenic acid; (Indol-3-yl)acetamide; L-Formylkynurenine; 2,3-Dihydroxyindole; Indole-3-acetaldehyde oxime; 3-Indoleacetonitrile; 3-Hydroxy-L-kynurenine; (Indol-3-yl)glycolaldehyde; gamma-Oxalocrotonate; 2-Formylaminobenzaldehyde; Quinolinate; 2-Aminomuconate semialdehyde; 2-Amino-3-carboxymuconate semialdehyde; 5-Hydroxyindoleacetaldehyde; 5-Hydroxyindoleacetate; 3-Hydroxykynurenamine; 4,8-Dihydroxyquinoline; 5-Hydroxykynurenamine; 4,6-Dihydroxyquinoline; Cinnavalininate; 5-(3'-Carboxy-3'-oxopropenyl)-4,6-dihydroxypicolinate; Formyl-N-acetyl-5-methoxykynurenamine; 6-Hydroxymelatonin; 3-Methylindolepyruvate; 4-(2-Amino-3-hydroxyphenyl)-2,4-dioxobutanoate; 5-Hydroxyindolepyruvate; Formyl-5-hydroxykynurenamine; 5-Hydroxy-N-formylkynurenine; 5-Hydroxykynurenine; 4-(2-Amino-5-hydroxyphenyl)-2,4-dioxobutanoate; Formylanthranilate; 5-(2'-Formylethyl)-4,6-dihydroxypicolinate; 5-(2'-Carboxyethyl)-4,6-dihydroxypicolinate; 5-(3'-Carboxy-3'-oxopropyl)-4,6-dihydroxypicolinate; Indoxyl; 5-Methoxytryptamine; 5-Methoxyindoleacetate; 6-Hydroxykynurenate; 8-Methoxykynurenate; 3-Methoxyanthranilate; 5-Hydroxyindoleacetylglycine; 3-Methyldioxyindole; 2-Formaminobenzoylacetate; Glucobrassicin; N-Methylserotonin; N-Methyltryptamine; Skatole; Picolinic acid; Indolylmethylthiohydroximate; Indolylmethyl-desulfoglucosinolate; S-(Indolylmethylthiohydroximoyl)-L-cysteine; N-Hydroxyl-tryptamine; (R)-(Indol-3-yl)lactate; 2-Oxoindole-3-acetate; Didemethylasterriquinone D

## Related pathways
Glycolysis / Gluconeogenesis; Phenylalanine, tyrosine and tryptophan biosynthesis; Nicotinate and nicotinamide metabolism
